Pathway: Phenylalanine, tyrosine and tryptophan biosynthesis - Novosphingobium sp. EMRT-2
KEGG pathway nor00400
Organism: Novosphingobium sp. EMRT-2 (Prokaryotes > Bacteria > Alphaproteobacteria > Novosphingobium)
Genes are placed on KEGG's reference pathway by orthology. The organism may not use every step.
Class: Metabolism > Amino acid metabolism

[Shikimate pathway, phosphoenolpyruvate + erythrose-4P => chorismate (module M00022, complete in this genome)]
(1) Phosphoenolpyruvate + D-Erythrose 4-phosphate => 2-Dehydro-3-deoxy-D-arabino-heptonate 7-phosphate. Phosphoenolpyruvate + D-Erythrose 4-phosphate + H2O <=> 2-Dehydro-3-deoxy-D-arabino-heptonate 7-phosphate + Orthophosphate (R01826, EC 2.5.1.54). Catalysed by 3-deoxy-7-phosphoheptulonate synthase: FA702_09450.
(2) 2-Dehydro-3-deoxy-D-arabino-heptonate 7-phosphate => 3-Dehydroquinate. 2-Dehydro-3-deoxy-D-arabino-heptonate 7-phosphate <=> 3-Dehydroquinate + Orthophosphate (R03083, EC 4.2.3.4). Catalysed by 3-dehydroquinate synthase: FA702_02340.
(3) 3-Dehydroquinate <=> 3-Dehydroshikimate. 3-Dehydroquinate <=> 3-Dehydroshikimate + H2O (R03084, EC 4.2.1.10). Catalysed by 3-dehydroquinate dehydratase II: aroQ (FA702_03260).
(4) 3-Dehydroshikimate <=> Shikimate. Shikimate + NADP+ <=> 3-Dehydroshikimate + NADPH + H+ (R02413, EC 1.1.1.25). Catalysed by shikimate dehydrogenase: FA702_11380.
(5) Shikimate => Shikimate 3-phosphate. ATP + Shikimate <=> ADP + Shikimate 3-phosphate (R02412, EC 2.7.1.71). Catalysed by shikimate kinase: FA702_02335.
(6) Shikimate 3-phosphate <=> 5-O-(1-Carboxyvinyl)-3-phosphoshikimate. Phosphoenolpyruvate + Shikimate 3-phosphate <=> Orthophosphate + 5-O-(1-Carboxyvinyl)-3-phosphoshikimate (R03460, EC 2.5.1.19). Catalysed by 3-phosphoshikimate 1-carboxyvinyltransferase: aroA (FA702_15235).
(7) 5-O-(1-Carboxyvinyl)-3-phosphoshikimate => Chorismate. 5-O-(1-Carboxyvinyl)-3-phosphoshikimate <=> Chorismate + Orthophosphate (R01714, EC 4.2.3.5). Catalysed by chorismate synthase: aroC (FA702_09405).

[Tryptophan biosynthesis, chorismate => tryptophan (module M00023, complete in this genome)]
(1) Chorismate => Anthranilate. Chorismate + Ammonia <=> Anthranilate + Pyruvate + H2O (R00985, EC 4.1.3.27). Catalysed by anthranilate synthase component I: trpE (FA702_02985); anthranilate synthase component II: FA702_02995. Alternatively: Chorismate + L-Glutamine <=> Anthranilate + Pyruvate + L-Glutamate (R00986, EC 4.1.3.27). Catalysed by anthranilate synthase component I: trpE; anthranilate synthase component II: FA702_02995.
(2) Anthranilate <=> N-(5-Phospho-D-ribosyl)anthranilate. N-(5-Phospho-D-ribosyl)anthranilate + Diphosphate <=> Anthranilate + 5-Phospho-alpha-D-ribose 1-diphosphate (R01073, EC 2.4.2.18). Catalysed by anthranilate phosphoribosyltransferase: trpD (FA702_03000).
(3) N-(5-Phospho-D-ribosyl)anthranilate <=> 1-(2-Carboxyphenylamino)-1-deoxy-D-ribulose 5-phosphate (R03509, EC 5.3.1.24). Catalysed by phosphoribosylanthranilate isomerase: FA702_00760.
(4) 1-(2-Carboxyphenylamino)-1-deoxy-D-ribulose 5-phosphate <=> Indoleglycerol phosphate. 1-(2-Carboxyphenylamino)-1-deoxy-D-ribulose 5-phosphate <=> Indoleglycerol phosphate + CO2 + H2O (R03508, EC 4.1.1.48). Catalysed by indole-3-glycerol phosphate synthase: trpC (FA702_03005).
(5) Indoleglycerol phosphate <=> L-Tryptophan. L-Serine + Indoleglycerol phosphate <=> L-Tryptophan + D-Glyceraldehyde 3-phosphate + H2O (R02722, EC 4.2.1.20). Catalysed by tryptophan synthase alpha chain: FA702_00745; tryptophan synthase beta chain: trpB (FA702_00750).

[Phenylalanine biosynthesis, chorismate => phenylpyruvate => phenylalanine (module M00024, complete in this genome)]
(1) Chorismate <=> Prephenate (R01715, EC 5.4.99.5). Catalysed by chorismate mutase: FA702_06810.
(2) Prephenate => Phenylpyruvate. Prephenate <=> Phenylpyruvate + H2O + CO2 (R01373, EC 4.2.1.51). Catalysed by prephenate dehydratase: FA702_11985.
(3) Phenylpyruvate <=> L-Phenylalanine. L-Phenylalanine + 2-Oxoglutarate <=> Phenylpyruvate + L-Glutamate (R00694, EC 2.6.1.1, 2.6.1.57, 2.6.1.9). Catalysed by aspartate aminotransferase: FA702_12960; histidinol-phosphate aminotransferase: FA702_09630, FA702_10145; aromatic-amino-acid transaminase: FA702_15940.

[Tyrosine biosynthesis, chorismate => arogenate => tyrosine (module M00040, complete in this genome)]
(1) Chorismate <=> Prephenate. Reaction R01715 (FA702_06810), as in step 1 of module M00024.
(2) Prephenate => L-Arogenate. Oxaloacetate + L-Arogenate <=> L-Aspartate + Prephenate (R01731, EC 2.6.1.57). Catalysed by aromatic-amino-acid transaminase: FA702_15940.
(3) L-Arogenate => L-Tyrosine. L-Arogenate + NAD+ <=> L-Tyrosine + CO2 + NADH + H+ (R00732, EC 1.3.1.43). Catalysed by cyclohexadieny/prephenate dehydrogenase: FA702_10140.

[Tyrosine biosynthesis, chorismate => HPP => tyrosine (module M00025, partly present)]
(1) Chorismate <=> Prephenate. Reaction R01715 (FA702_06810), as in step 1 of module M00024.
(2) Prephenate <=> 3-(4-Hydroxyphenyl)pyruvate. Prephenate + NAD+ <=> 3-(4-Hydroxyphenyl)pyruvate + CO2 + NADH + H+ (R01728, EC 1.3.1.12). Catalysed by cyclohexadieny/prephenate dehydrogenase: FA702_10140.
(3) 3-(4-Hydroxyphenyl)pyruvate <=> L-Tyrosine. L-Tyrosine + 2-Oxoglutarate <=> 3-(4-Hydroxyphenyl)pyruvate + L-Glutamate (R00734, EC 2.6.1.1, 2.6.1.57, 2.6.1.9). Catalysed by aspartate aminotransferase: FA702_12960; histidinol-phosphate aminotransferase: FA702_09630, FA702_10145; aromatic-amino-acid transaminase: FA702_15940.

[Further reactions]
  L-Arogenate => L-Phenylalanine. L-Arogenate <=> L-Phenylalanine + H2O + CO2 (R00691, EC 4.2.1.51). Catalysed by prephenate dehydratase: FA702_11985.
  3-Dehydroshikimate => 3,4-Dihydroxybenzoate. 3-Dehydroshikimate <=> 3,4-Dihydroxybenzoate + H2O (R01627, EC 4.2.1.118). Catalysed by 3-dehydroshikimate dehydratase: FA702_20385.
  Shikimate <=> 3-Dehydroshikimate. Shikimate + NAD+ <=> 3-Dehydroshikimate + NADH + H+ (R06847, EC 1.1.1.24). Catalysed by quinate/shikimate dehydrogenase (NAD+): FA702_20405.
  Indoleglycerol phosphate <=> Indole. Indoleglycerol phosphate <=> Indole + D-Glyceraldehyde 3-phosphate (R02340, EC 4.2.1.20). Catalysed by tryptophan synthase alpha chain: FA702_00745; tryptophan synthase beta chain: trpB.
  Indole => L-Tryptophan. L-Serine + Indole <=> L-Tryptophan + H2O (R00674, EC 4.2.1.20). Catalysed by tryptophan synthase alpha chain: FA702_00745; tryptophan synthase beta chain: trpB.
  L-Phenylalanine => L-Tyrosine. Tetrahydrobiopterin + L-Phenylalanine + Oxygen <=> Dihydrobiopterin + L-Tyrosine + H2O (R01795, EC 1.14.16.1). Catalysed by phenylalanine-4-hydroxylase: FA702_07505.
  Quinate <=> 3-Dehydroquinate. Quinate + NAD+ <=> 3-Dehydroquinate + NADH + H+ (R01872, EC 1.1.1.24). Catalysed by quinate/shikimate dehydrogenase (NAD+): FA702_20405.

[Modules complete in this genome]
  Shikimate pathway, phosphoenolpyruvate + erythrose-4P => chorismate (M00022)
  Tryptophan biosynthesis, chorismate => tryptophan (M00023)
  Phenylalanine biosynthesis, chorismate => phenylpyruvate => phenylalanine (M00024)
  Tyrosine biosynthesis, chorismate => arogenate => tyrosine (M00040)
